Retinol metabolism in Salmonella typhimurium (strain ATCC 68169 / UK-1)
Subsystem of Path2Models BMID000000140576, a genome-scale metabolic model of Salmonella typhimurium (strain ATCC 68169 / UK-1). It holds 2 reactions and 2 genes.
The model assigns no subsystems; reactions are grouped by the KEGG pathway of their KEGG reaction, so a group may be only a fragment of its pathway. Arrows are two-way because the pipeline did not curate directions.

1. retinol:NAD+ oxidoreductase, EC 1.1.1.1, 1.1.1.105
   H(+) + NADH(2-) + retinal <-> all-trans-retinol + NAD(+)  (intracellular)
   Genes: STMUK_1536 or STMUK_1596

2. retinol: NADP+ oxidoreductase, EC 1.1.1.-, 1.1.1.105, 1.1.1.300
   H(+) + retinal + NADPH <-> all-trans-retinol + NADP(+)  (intracellular)
   Genes: STMUK_1536 or STMUK_1596